Biopterin metabolism in Homo sapiens
Subsystem of blankName (saracardoso/Metabolic_Models), a genome-scale metabolic model of Homo sapiens. It holds 27 reactions and 12 genes.

1. MAR04160, EC 3.5.4.16
   GTP + H2O => 6-[(1S,2R)-1,2-dihydroxy-3-triphosphooxypropyl]-7,8-dihydropterin + formate + H+  (cytosol)
   Genes: GCH1
   Evidence: PMID 10727395

2. MAR04163, EC 4.2.3.12
   6-[(1S,2R)-1,2-dihydroxy-3-triphosphooxypropyl]-7,8-dihydropterin => 6-pyruvoyltetrahydropterin + triphosphate  (cytosol)
   Genes: PTS
   Evidence: PMID 7493990

3. MAR04165, EC 1.1.1.153
   6-pyruvoyltetrahydropterin + 2 H+ + 2 NADPH <=> 2 NADP+ + tetrahydrobiopterin  (cytosol)
   Genes: SPR

4. MAR04523, EC 1.5.1.34
   dihydrobiopterin + H+ + NADPH <=> NADP+ + tetrahydrobiopterin  (cytosol)
   Genes: QDPR
   Evidence: PMID 7317032

5. L-Tryptophan, Tetrahydrobiopterin:Oxygen Oxidoreductase (5-Hydroxylating) (MAR02119), EC 1.14.16.4
   O2 + tetrahydrobiopterin + tryptophan => 5-hydroxy-L-tryptophan + dihydrobiopterin + H2O  (cytosol)
   Genes: TPH1 or TPH2 Closed in the default model.

6. MAR08740
   5-methyl-THF + dihydrobiopterin => 5,10-methylene-THF + H+ + tetrahydrobiopterin  (cytosol) Closed in the default model.

7. MAR04166, EC 1.1.1.153, 1.1.1.220
   6-pyruvoyltetrahydropterin + H+ + NADPH => 6-lactoyl-5,6,7,8-tetrahydropterin + NADP+  (cytosol)
   Genes: SPR
   Evidence: PMID 1883349, 2511841 Closed in the default model.

8. MAR04167, EC 1.1.1.153
   6-lactoyl-5,6,7,8-tetrahydropterin + H+ + NADPH => NADP+ + tetrahydrobiopterin  (cytosol)
   Genes: SPR
   Evidence: PMID 1883349 Closed in the default model.

9. MAR04816, EC 3.1.3.1
   6-[(1S,2R)-1,2-dihydroxy-3-triphosphooxypropyl]-7,8-dihydropterin + 3 H2O => dihydroneopterin + 2 H+ + 3 Pi  (cytosol)
   Genes: ALPL or ALPP or ALPG or ALPI
   Evidence: PMID 1730777 Closed in the default model.

10. MAR04817, EC 3.5.4.16
   2,5-diamino-6-(5-triphosphoryl-3,4-trihydroxy-2-oxopentyl)-amino-4-oxopyrimidine <=> 6-[(1S,2R)-1,2-dihydroxy-3-triphosphooxypropyl]-7,8-dihydropterin + H2O  (cytosol)
   Genes: GCH1
   Evidence: PMID 10727395

11. MAR04833, EC 3.5.4.16
   2,5-diaminopyrimidine nucleoside triphosphate + formate + H+ <=> formamidopyrimidine nucleoside triphosphate + H2O  (cytosol)
   Genes: GCH1
   Evidence: PMID 10727395

12. MAR04162, EC 3.5.4.16
   GTP + H2O => 6-[(1S,2R)-1,2-dihydroxy-3-triphosphooxypropyl]-7,8-dihydropterin + formate + H+  (nucleus)
   Genes: GCH1
   Evidence: PMID 10727395

13. MAR04818, EC 3.5.4.16
   2,5-diamino-6-(5-triphosphoryl-3,4-trihydroxy-2-oxopentyl)-amino-4-oxopyrimidine <=> 6-[(1S,2R)-1,2-dihydroxy-3-triphosphooxypropyl]-7,8-dihydropterin + H2O  (nucleus)
   Genes: GCH1
   Evidence: PMID 10727395

14. MAR08738, EC 4.2.3.12
   6-[(1S,2R)-1,2-dihydroxy-3-triphosphooxypropyl]-7,8-dihydropterin => 6-pyruvoyltetrahydropterin + triphosphate  (nucleus)
   Genes: PTS

15. MAR08739, EC 1.1.1.153
   6-pyruvoyltetrahydropterin + 2 H+ + 2 NADPH => 2 NADP+ + tetrahydrobiopterin  (nucleus)
   Genes: SPR

16. MAR04834, EC 3.5.4.16
   2,5-diaminopyrimidine nucleoside triphosphate + formate + H+ <=> formamidopyrimidine nucleoside triphosphate + H2O  (nucleus)
   Genes: GCH1
   Evidence: PMID 10727395

17. MAR04169, EC 3.5.4.16
   GTP + H2O => formamidopyrimidine nucleoside triphosphate  (cytosol)
   Genes: GCH1
   Evidence: PMID 10727395

18. MAR04170, EC 3.5.4.16
   GTP + H2O => formamidopyrimidine nucleoside triphosphate  (nucleus)
   Genes: GCH1
   Evidence: PMID 10727395

19. MAR04539, EC 4.2.1.96
   4alpha-hydroxytetrahydrobiopterin <=> H2O + O2-4a-cyclic-tetrahydrobiopterin  (cytosol)
   Genes: PCBD2 or PCBD1
   Evidence: PMID 10727395, 8921004, 10727395, 10727395, 10727395

20. MAR04541, EC 4.2.1.96
   O2-4a-cyclic-tetrahydrobiopterin <=> quinonoid dihydrobiopterin  (cytosol)
   Genes: PCBD2 or PCBD1

21. MAR04543, EC 4.2.1.96
   4alpha-hydroxytetrahydrobiopterin <=> H2O + quinonoid dihydrobiopterin  (cytosol)
   Genes: PCBD2 or PCBD1
   Evidence: PMID 1988938, 1355046, 10727395

22. MAR04540, EC 4.2.1.96
   4alpha-hydroxytetrahydrobiopterin <=> H2O + O2-4a-cyclic-tetrahydrobiopterin  (nucleus)
   Genes: PCBD2 or PCBD1
   Evidence: PMID 10727395, 8921004, 10727395, 10727395, 10727395

23. MAR04542, EC 4.2.1.96
   O2-4a-cyclic-tetrahydrobiopterin <=> quinonoid dihydrobiopterin  (nucleus)
   Genes: PCBD2 or PCBD1
   Evidence: PMID 8921004

24. MAR04544, EC 4.2.1.96
   4alpha-hydroxytetrahydrobiopterin <=> H2O + quinonoid dihydrobiopterin  (nucleus)
   Genes: PCBD2 or PCBD1
   Evidence: PMID 1988938, 1355046, 10727395

25. MAR04835, EC 3.5.4.16
   2,5-diamino-6-(5-triphosphoryl-3,4-trihydroxy-2-oxopentyl)-amino-4-oxopyrimidine <=> 2,5-diaminopyrimidine nucleoside triphosphate  (cytosol)
   Genes: GCH1
   Evidence: PMID 10727395

26. MAR04836, EC 3.5.4.16
   2,5-diamino-6-(5-triphosphoryl-3,4-trihydroxy-2-oxopentyl)-amino-4-oxopyrimidine <=> 2,5-diaminopyrimidine nucleoside triphosphate  (nucleus)
   Genes: GCH1
   Evidence: PMID 10727395

27. MAR08538, EC 4.2.1.96
   4alpha-hydroxytetrahydrobiopterin => dihydrobiopterin + H2O  (cytosol)
   Genes: PCBD2 or PCBD1

Genes: GCH1, PTS, SPR, QDPR, PCBD2, PCBD1, ALPL, ALPP, ALPG, ALPI, TPH1, TPH2